AGORA2 Escherichia coli KTE12: Histidine metabolism
Organism: Escherichia coli KTE12
16 reactions and 18 genes.

1. ATP phosphoribosyltransferase (ATPPRT), EC 2.4.2.17
   ATP + 5-Phospho-alpha-D-ribose 1-diphosphate -> Diphosphate + 1-(5-Phosphoribosyl)-ATP  (cytosol)
   Genes: 1169332.3.2108_1.peg

2. phosphoribosyl-ATP pyrophosphatase (PRATPP), EC 3.6.1.31
   H2O + 1-(5-Phosphoribosyl)-ATP -> H+ + Diphosphate + 1-(5-Phosphoribosyl)-AMP  (cytosol)
   Genes: 1169332.3.2115_5_4.peg

3. phosphoribosyl-AMP cyclohydrolase (PRAMPC), EC 3.5.4.19
   H2O + 1-(5-Phosphoribosyl)-AMP -> 1-(5-Phosphoribosyl)-5-[(5-phosphoribosylamino)methylideneamino]imidazole-4-carboxamide  (cytosol)
   Genes: 1169332.3.2115_5_4.peg

4. 1-(5-phosphoribosyl)-5-[(5-phosphoribosylamino)methylideneamino)imidazole-4-carboxamide isomerase (PRMICI), EC 5.3.1.16
   1-(5-Phosphoribosyl)-5-[(5-phosphoribosylamino)methylideneamino]imidazole-4-carboxamide <-> 5-[(5-phospho-1-deoxyribulos-1-ylamino)methylideneamino]-1-(5-phosphoribosyl)imidazole-4-carboxamide  (cytosol)
   Genes: 1169332.3.2113_6.peg

5. Imidazole-glycerol-3-phosphate synthase (IG3PS), EC 2.4.2.-
   L-glutamine + 5-[(5-phospho-1-deoxyribulos-1-ylamino)methylideneamino]-1-(5-phosphoribosyl)imidazole-4-carboxamide -> 5-Amino-1-(5-Phospho-D-ribosyl)imidazole-4-carboxamide + D-erythro-1-(Imidazol-4-yl)glycerol 3-phosphate + L-glutamate + H+  (cytosol)
   Genes: 1169332.3.2112_7.peg

6. imidazoleglycerol-phosphate dehydratase (IGPDH), EC 4.2.1.19
   D-erythro-1-(Imidazol-4-yl)glycerol 3-phosphate -> H2O + 3-(Imidazol-4-yl)-2-oxopropyl phosphate  (cytosol)
   Genes: 1169332.3.2111_11_8.peg

7. Histidinol-phosphate aminotransferase (EC 2.6.1.9) (HSTPTr)
   2-Oxoglutarate + L-Histidinol phosphate <-> L-glutamate + 3-(Imidazol-4-yl)-2-oxopropyl phosphate  (cytosol)
   Genes: 1169332.3.2110_9.peg

8. formimidoylglutamase (FGLU), EC 3.5.3.8
   N-Formimidoyl-L-glutamate + H2O + H+ -> Formamide + L-glutamate  (cytosol)
   Genes: WCQ_RS22045

9. histidinol-phosphatase (HISTP), EC 3.1.3.15
   H2O + L-Histidinol phosphate -> L-Histidinol + phosphate  (cytosol)
   Genes: 1169332.3.2111_11_8.peg

10. histidinol dehydrogenase (HISTD), EC 1.1.1.23
   H2O + L-Histidinol + 2 NAD+ -> 3 H+ + L-histidine + 2 NADH  (cytosol)
   Genes: 1169332.3.2109_15.peg

11. Histidine Decarboxylase (HISDC), EC 4.1.1.22, 4.1.1.28
   H+ + L-histidine -> CO2 + Histamine  (cytosol)
   Genes: WP_001005579.1 or WCQ_RS00070

12. L-histidinol:NAD+ oxidoreductase (HISTDOX)
   L-Histidinol + NAD+ <-> H+ + L-Histidinal + NADH  (cytosol)
   Genes: (WP_001367667.1 or WCQ_RS09845) or (WP_001367667.1 or WCQ_RS09845)

13. L-histidinal:NAD+ oxidoreductase (HISTLOX)
   H2O + L-Histidinal + NAD+ -> 2 H+ + L-histidine + NADH  (cytosol)
   Genes: (WP_001367667.1 or WCQ_RS09845) or (WCQ_RS09845 or WP_001367667.1)

14. Imidazole Acetaldeyde Dehydrogenase (IMACTD), EC 1.2.1.3
   H2O + imidazole-4-acetaldehyde + NAD+ -> 2 H+ + imidazol-4-ylacetate + NADH  (cytosol)
   Genes: WP_000153502.1 or WP_001075711.1 or WP_000115957.1 or WP_000183978.1

15. iad[c] amidohydrolase (INHINDH), EC 3.5.1.4
   H2O + Indole-3-acetamide -> indole-3-acetate + Ammonium  (cytosol)
   Genes: WCQ_RS18800

16. N-Formyl-L-aspartate amidohydrolase (NFASPAH)
   H2O + N-Formyl-L-aspartate <-> L-aspartate + Formate  (cytosol)
   Genes: WCQ_RS11150

Genes: 1169332.3.2108_1.peg, WCQ_RS22045, WP_001005579.1, WCQ_RS00070, 1169332.3.2109_15.peg, WP_001367667.1, WCQ_RS09845, 1169332.3.2111_11_8.peg, 1169332.3.2110_9.peg, 1169332.3.2112_7.peg, WP_000153502.1, WP_001075711.1, WP_000115957.1, WP_000183978.1, WCQ_RS18800, WCQ_RS11150, 1169332.3.2115_5_4.peg, 1169332.3.2113_6.peg